A KEGG organism pathway
Organism: Pseudomonas sp. Stari2 (Prokaryotes > Bacteria > other Gammaproteobacteria > Pseudomonas)
Projected from a reference pathway through KEGG orthologs, so not all of it need apply to this organism.
Only part of this genome's gene assignments is listed here. (part 2 of 2)

Further reactions:
- L-Glutamyl-tRNA(Glu) <=> (S)-4-Amino-5-oxopentanoate. L-Glutamyl-tRNA(Glu) + NADPH + H+ <=> (S)-4-Amino-5-oxopentanoate + tRNA(Glu) + NADP+ (R04109, EC 1.2.1.70). Catalysed by glutamyl-tRNA reductase: hemA (NH234_25020).
- (S)-4-Amino-5-oxopentanoate <=> 5-Aminolevulinate. 5-Aminolevulinate <=> (S)-4-Amino-5-oxopentanoate (R02272, EC 5.4.3.8). Catalysed by glutamate-1-semialdehyde 2,1-aminomutase: hemL (NH234_26095).
- 5-Aminolevulinate <=> Porphobilinogen. 2 5-Aminolevulinate <=> Porphobilinogen + 2 H2O (R00036, EC 4.2.1.24). Catalysed by porphobilinogen synthase: hemB (NH234_19900), hemB (NH234_28730).
- Porphobilinogen <=> Hydroxymethylbilane. 4 Porphobilinogen + H2O <=> Hydroxymethylbilane + 4 Ammonia (R00084, EC 2.5.1.61). Catalysed by hydroxymethylbilane synthase: hemC (NH234_28840).
- Hydroxymethylbilane <=> Uroporphyrinogen III. Hydroxymethylbilane <=> Uroporphyrinogen III + H2O (R03165, EC 4.2.1.75). Catalysed by uroporphyrinogen-III synthase: NH234_28835.
- Uroporphyrinogen III <=> Precorrin 2. 2 S-Adenosyl-L-methionine + Uroporphyrinogen III <=> 2 S-Adenosyl-L-homocysteine + Precorrin 2 (R03194, EC 2.1.1.107). Catalysed by uroporphyrin-III C-methyltransferase / precorrin-2 dehydrogenase / sirohydrochlorin ferrochelatase: cysG (NH234_19025); uroporphyrin-III C-methyltransferase: cobA (NH234_10245); uroporphyrin-III C-methyltransferase: NH234_28830.
- Precorrin 2 <=> Sirohydrochlorin. Precorrin 2 + NAD+ <=> Sirohydrochlorin + NADH + H+ (R03947, EC 1.3.1.76). Catalysed by uroporphyrin-III C-methyltransferase / precorrin-2 dehydrogenase / sirohydrochlorin ferrochelatase: cysG.
- Isocitrate <=> Glyoxylate. Isocitrate <=> Succinate + Glyoxylate (R00479, EC 4.1.3.1). Catalysed by isocitrate/methylisocitrate lyase: aceA.
- 3-Phospho-D-glycerate <=> 3-Phosphonooxypyruvate. 3-Phospho-D-glycerate + NAD+ <=> 3-Phosphonooxypyruvate + NADH + H+ (R01513, EC 1.1.1.95). Catalysed by D-3-phosphoglycerate dehydrogenase / 2-oxoglutarate reductase: NH234_15280, serA (NH234_28340).
- D-Ribose 5-phosphate <=> 5-Phospho-alpha-D-ribose 1-diphosphate. ATP + D-Ribose 5-phosphate <=> AMP + 5-Phospho-alpha-D-ribose 1-diphosphate (R01049, EC 2.7.6.1). Catalysed by ribose-phosphate pyrophosphokinase: prs (NH234_15420), NH234_25045.
- L-Serine <=> O-Acetyl-L-serine. L-Serine + Acetyl-CoA <=> O-Acetyl-L-serine + CoA (R00586, EC 2.3.1.30). Catalysed by serine O-acetyltransferase: NH234_02160, cysE (NH234_24335).
- Hydrogen sulfide + O-Acetyl-L-serine <=> Acetate + L-Cysteine. O-Acetyl-L-serine + Hydrogen sulfide <=> L-Cysteine + Acetate (R00897, EC 2.5.1.47). Catalysed by cysteine synthase: NH234_07245, cysK (NH234_08365).
- L-Serine <=> 5,10-Methylenetetrahydromethanopterin. L-Serine + 5,6,7,8-Tetrahydromethanopterin <=> 5,10-Methylenetetrahydromethanopterin + Glycine + H2O (R09099, EC 2.1.2.1). Catalysed by glycine hydroxymethyltransferase: NH234_08785, NH234_25750, NH234_27465.
- 2-Phospho-D-glycerate <=> 3-Phospho-D-glycerate (R01518, EC 5.4.2.12). Catalysed by 2,3-bisphosphoglycerate-independent phosphoglycerate mutase: gpmI (NH234_02590).
- 6-Phospho-D-gluconate <=> 6-Phospho-2-dehydro-D-gluconate. 6-Phospho-D-gluconate + NAD+ <=> 6-Phospho-2-dehydro-D-gluconate + NADH + H+ (R02032, EC 1.1.1.43). Catalysed by phosphogluconate 2-dehydrogenase: NH234_14510.
- 6-Phospho-D-gluconate <=> 6-Phospho-2-dehydro-D-gluconate. 6-Phospho-D-gluconate + NADP+ <=> 6-Phospho-2-dehydro-D-gluconate + NADPH + H+ (R02034, EC 1.1.1.43). Catalysed by phosphogluconate 2-dehydrogenase: NH234_14510.
- alpha-D-Glucose 6-phosphate <=> beta-D-Fructose 6-phosphate (R02740, EC 5.3.1.9). Catalysed by glucose-6-phosphate isomerase: pgi.
- Homogentisate <=> 4-Maleylacetoacetate. Homogentisate + Oxygen <=> 4-Maleylacetoacetate (R02519, EC 1.13.11.5). Catalysed by homogentisate 1,2-dioxygenase: hmgA (NH234_05595).
- 4-Maleylacetoacetate <=> 4-Fumarylacetoacetate (R03181, EC 5.2.1.2). Catalysed by maleylacetoacetate isomerase: maiA (NH234_05605).
- 4-Hydroxybenzoate <=> Phenol. 4-Hydroxybenzoate <=> Phenol + CO2 (R01238, EC 4.1.1.61). Catalysed by flavin prenyltransferase: NH234_18465, ubiX (NH234_26295).
- 3,4-Dihydroxybenzoate <=> 3-Carboxy-cis,cis-muconate. 3,4-Dihydroxybenzoate + Oxygen <=> 3-Carboxy-cis,cis-muconate (R01631, EC 1.13.11.3). Catalysed by protocatechuate 3,4-dioxygenase, alpha subunit: pcaG (NH234_07420); protocatechuate 3,4-dioxygenase, beta subunit: pcaH (NH234_07415).
- Formate <=> CO2. Formate + NAD+ <=> H+ + CO2 + NADH (R00519, EC 1.17.1.9). Catalysed by formate dehydrogenase major subunit: fdnG (NH234_15460); formate dehydrogenase iron-sulfur subunit: fdxH (NH234_15455); formate dehydrogenase subunit gamma: NH234_15450.
- 4-Hydroxybenzoate <=> 3,4-Dihydroxybenzoate. 4-Hydroxybenzoate + Oxygen + NADPH + H+ <=> 3,4-Dihydroxybenzoate + NADP+ + H2O (R01298, EC 1.14.13.2). Catalysed by p-hydroxybenzoate 3-monooxygenase: pobA (NH234_23610).
- 4-Hydroxybenzoate <=> 4-Hydroxybenzoyl-CoA. 4-Hydroxybenzoyl-CoA + H2O <=> 4-Hydroxybenzoate + CoA (R01301, EC 3.1.2.23). Catalysed by 4-hydroxybenzoyl-CoA thioesterase: ybgC (NH234_23270).
- Methylamine <=> Formaldehyde. Methylamine + H2O + 2 Amicyanin <=> Formaldehyde + Ammonia + 2 Reduced amicyanin + 2 H+ (R00606, EC 1.4.9.1). Catalysed by quinohemoprotein amine dehydrogenase: peaA (NH234_20610); methylamine dehydrogenase light chain: NH234_15940; methylamine dehydrogenase heavy chain: NH234_15955.
- Formaldehyde <=> Formate. Formaldehyde + NAD+ + H2O <=> Formate + NADH + H+ (R00604, EC 1.2.1.46). Catalysed by glutathione-independent formaldehyde dehydrogenase: fdhA (NH234_27435).
- S-(Hydroxymethyl)glutathione <=> S-Formylglutathione. S-(Hydroxymethyl)glutathione + NAD+ <=> S-Formylglutathione + NADH + H+ (R06983, EC 1.1.1.284). Catalysed by S-(hydroxymethyl)glutathione dehydrogenase / alcohol dehydrogenase: NH234_06640.
- S-Formylglutathione <=> Formate. S-Formylglutathione + H2O <=> Formate + Glutathione (R00527, EC 3.1.2.12). Catalysed by S-formylglutathione hydrolase: fghA (NH234_06645).
- Formaldehyde <=> 5,10-Methylenetetrahydromethanopterin. 5,6,7,8-Tetrahydromethanopterin + Formaldehyde <=> 5,10-Methylenetetrahydromethanopterin + H2O (R08058, EC 4.2.1.147). Catalysed by 5,6,7,8-tetrahydromethanopterin hydro-lyase: fae (NH234_17795).
- D-Gluconic acid <=> 2-Keto-D-gluconic acid. D-Gluconic acid + NADP+ <=> 2-Keto-D-gluconic acid + NADPH + H+ (R01739, EC 1.1.1.215). Catalysed by glyoxylate/hydroxypyruvate/2-ketogluconate reductase: NH234_05720.
- 2-Keto-D-gluconic acid <=> 6-Phospho-2-dehydro-D-gluconate. ATP + 2-Keto-D-gluconic acid <=> ADP + 6-Phospho-2-dehydro-D-gluconate (R02658, EC 2.7.1.13). Catalysed by dehydrogluconokinase: NH234_14520.
- 3-Hydroxypimeloyl-CoA <=> 3-Oxopimeloyl-CoA. 3-Hydroxypimeloyl-CoA + NAD+ <=> 3-Oxopimeloyl-CoA + NADH + H+ (R05305, EC 1.1.1.35). Catalysed by 3-hydroxyacyl-CoA dehydrogenase / enoyl-CoA hydratase / 3-hydroxybutyryl-CoA epimerase: NH234_10020; 3-hydroxyacyl-CoA dehydrogenase / enoyl-CoA hydratase / 3-hydroxybutyryl-CoA epimerase / enoyl-CoA isomerase: fadB.
- 3-Oxopimeloyl-CoA <=> Glutaryl-CoA. 3-Oxopimeloyl-CoA + CoA <=> Glutaryl-CoA + Acetyl-CoA (R05586, EC 2.3.1.16). Catalysed by acetyl-CoA acyltransferase: fadA, NH234_21725.
- Xanthine <=> Urate. Xanthine + NAD+ + H2O <=> Urate + NADH + H+ (R02103, EC 1.17.1.4). Catalysed by xanthine dehydrogenase YagR molybdenum-binding subunit: NH234_12260; xanthine dehydrogenase YagS FAD-binding subunit: NH234_12265; xanthine dehydrogenase small subunit: xdhA (NH234_10340); xanthine dehydrogenase large subunit: xdhB (NH234_10335); xanthine dehydrogenase YagT iron-sulfur-binding subunit: paoA (NH234_12270).
- 5-Hydroxyisourate <=> 5-Hydroxy-2-oxo-4-ureido-2,5-dihydro-1H-imidazole-5-carboxylate. 5-Hydroxyisourate + H2O <=> 5-Hydroxy-2-oxo-4-ureido-2,5-dihydro-1H-imidazole-5-carboxylate (R06601, EC 3.5.2.17). Catalysed by 5-hydroxyisourate hydrolase: uraH (NH234_09860).
- (S)-Allantoin <=> Allantoate. (S)-Allantoin + H2O <=> Allantoate (R02425, EC 3.5.2.5). Catalysed by allantoinase: puuE (NH234_09855).
- Allantoate <=> (S)-Ureidoglycolate + Urea. Allantoate + H2O <=> (S)-Ureidoglycolate + Urea (R02422, EC 3.5.3.4). Catalysed by allantoicase: alc (NH234_09845).
- Urea <=> HCO3- + Ammonia. Urea + 2 H2O <=> HCO3- + 2 Ammonia (R13420, EC 3.5.1.5). Catalysed by urease subunit alpha: ureC (NH234_03820); urease subunit beta: NH234_03825; urease subunit gamma: ureA (NH234_03840).
- Ammonia <=> L-Glutamine. ATP + L-Glutamate + Ammonia <=> ADP + Orthophosphate + L-Glutamine (R00253, EC 6.3.1.2). Catalysed by glutamine synthetase: glnA (NH234_02645), NH234_12040, NH234_12335, NH234_12420, NH234_14865, NH234_22530, NH234_28440, NH234_28450.
- (S)-Allantoin <=> (R)(-)-Allantoin (R03925, EC 5.1.99.3). Catalysed by allantoin racemase: NH234_10115.
- Acrylic acid <=> Propenoyl-CoA. Acetyl-CoA + Acrylic acid <=> Acetate + Propenoyl-CoA (R05509, EC 2.8.3.12). Catalysed by glutaconate CoA-transferase, subunit A: NH234_07400; glutaconate CoA-transferase, subunit B: NH234_07405.
- Acrylic acid <=> Acrylamide. Acrylic acid + Ammonia <=> Acrylamide + H2O (R05551, EC 3.5.1.4). Catalysed by amidase: NH234_17610, NH234_25100.
- 3'-Phosphoadenylyl sulfate <=> Adenylyl sulfate. 3'-Phosphoadenylyl sulfate + H2O <=> Adenylyl sulfate + Orthophosphate (R00508, EC 3.1.3.7). Catalysed by 3'(2'), 5'-bisphosphate nucleotidase: cysQ (NH234_02340).
- O-Succinyl-L-homoserine + Hydrogen sulfide <=> L-Homocysteine + Succinate (R01288, EC 2.5.1.-). Catalysed by O-succinylhomoserine sulfhydrylase: NH234_10865.
- Thiosulfate <=> Sulfite. Thiosulfate + Cyanide ion <=> Sulfite + Thiocyanate (R01931, EC 2.8.1.1). Catalysed by thiosulfate/3-mercaptopyruvate sulfurtransferase: rhdA (NH234_03460), NH234_28120; thiosulfate sulfurtransferase: glpE (NH234_27115).
- Carbamoyl phosphate <=> Ammonia + CO2. ATP + Ammonia + HCO3- <=> ADP + Carbamoyl phosphate + H2O (R00150, EC 2.7.2.2). Catalysed by carbamate kinase: arcC (NH234_23175).
- D-Glucose 1-phosphate <=> UDP-glucose. UTP + D-Glucose 1-phosphate <=> Diphosphate + UDP-glucose (R00289, EC 2.7.7.9). Catalysed by UTP--glucose-1-phosphate uridylyltransferase: galU (NH234_14395), galU (NH234_20300).
- UDP-glucose <=> UDP-glucuronate. UDP-glucose + H2O + 2 NAD+ <=> UDP-glucuronate + 2 NADH + 2 H+ (R00286, EC 1.1.1.22). Catalysed by UDPglucose 6-dehydrogenase: NH234_11905, NH234_14765.
- O-Phospho-L-serine <=> L-Serine. O-Phospho-L-serine + H2O <=> L-Serine + Orthophosphate (R00582, EC 3.1.3.3). Catalysed by phosphoserine phosphatase: serB (NH234_03440); phosphoserine / homoserine phosphotransferase: thrH (NH234_10135).
- Ethanol <=> Acetaldehyde. Ethanol + NAD+ <=> Acetaldehyde + NADH + H+ (R00754, EC 1.1.1.1). Catalysed by S-(hydroxymethyl)glutathione dehydrogenase / alcohol dehydrogenase: NH234_06640; alcohol dehydrogenase, propanol-preferring: NH234_16830; alcohol dehydrogenase: yiaY (NH234_07590).
- D-Fructose 1-phosphate <=> Glycerone phosphate. D-Fructose 1-phosphate <=> Glycerone phosphate + D-Glyceraldehyde (R02568, EC 4.1.2.13). Catalysed by fructose-bisphosphate aldolase, class II: fba.
- beta-D-Glucose <=> D-Glucono-1,5-lactone. beta-D-Glucose + NAD+ <=> D-Glucono-1,5-lactone + NADH + H+ (R01520, EC 1.1.1.47). Catalysed by glucose 1-dehydrogenase: NH234_10540.
- beta-D-Glucose <=> D-Glucono-1,5-lactone. beta-D-Glucose + NADP+ <=> D-Glucono-1,5-lactone + NADPH + H+ (R01521, EC 1.1.1.47). Catalysed by glucose 1-dehydrogenase: NH234_10540.
- beta-D-Glucose <=> beta-D-Glucose 6-phosphate. ATP + beta-D-Glucose <=> ADP + beta-D-Glucose 6-phosphate (R01600, EC 2.7.1.2). Catalysed by glucokinase: NH234_23100.
- alpha-D-Glucose <=> alpha-D-Glucose 6-phosphate. ATP + alpha-D-Glucose <=> ADP + alpha-D-Glucose 6-phosphate (R01786, EC 2.7.1.2). Catalysed by glucokinase: NH234_23100.
- D-Glucose 1-phosphate <=> alpha-D-Glucose 6-phosphate (R00959, EC 5.4.2.2). Catalysed by phosphoglucomutase: pgm (NH234_15590); phosphomannomutase / phosphoglucomutase: NH234_21565.
- Butanoyl-CoA <=> Crotonoyl-CoA. Butanoyl-CoA + FAD <=> FADH2 + Crotonoyl-CoA (R01175, EC 1.3.8.1). Catalysed by butyryl-CoA dehydrogenase: NH234_14670.
- 2,4,6/3,5-Pentahydroxycyclohexanone <=> 3D-3,5/4-Trihydroxycyclohexane-1,2-dione. 2,4,6/3,5-Pentahydroxycyclohexanone <=> 3D-3,5/4-Trihydroxycyclohexane-1,2-dione + H2O (R02782, EC 4.2.1.44). Catalysed by inosose dehydratase: iolE (NH234_11430).
- 2-Deoxy-5-keto-D-gluconic acid <=> 2-Deoxy-5-keto-D-gluconic acid 6-phosphate. 2-Deoxy-5-keto-D-gluconic acid + ATP <=> 2-Deoxy-5-keto-D-gluconic acid 6-phosphate + ADP (R05661, EC 2.7.1.92). Catalysed by 5-dehydro-2-deoxygluconokinase: iolC (NH234_11425).
- Cholesterol <=> Cholest-4-en-3-one. Cholesterol + Oxygen <=> Cholest-4-en-3-one + Hydrogen peroxide (R01459, EC 1.1.3.6). Catalysed by cholesterol oxidase: NH234_27520.
- Pyridoxamine <=> Pyridoxal. Pyridoxamine + H2O + Oxygen <=> Pyridoxal + Ammonia + Hydrogen peroxide (R01710, EC 1.4.3.5). Catalysed by pyridoxamine 5'-phosphate oxidase: pdxH (NH234_07210).
- Pyridoxine <=> Pyridoxal. Pyridoxine + Oxygen <=> Pyridoxal + Hydrogen peroxide (R01711, EC 1.4.3.5). Catalysed by pyridoxamine 5'-phosphate oxidase: pdxH.
- L-Homoserine <=> O-Phospho-L-homoserine. ATP + L-Homoserine <=> ADP + O-Phospho-L-homoserine (R01771, EC 2.7.1.39). Catalysed by phosphoserine / homoserine phosphotransferase: thrH; homoserine kinase type II: NH234_01250.
- O-Phospho-L-homoserine <=> L-Threonine. O-Phospho-L-homoserine + H2O <=> L-Threonine + Orthophosphate (R01466, EC 4.2.3.1). Catalysed by threonine synthase: thrC (NH234_06155).
- L-Threonine <=> Glycine. L-Threonine <=> Glycine + Acetaldehyde (R00751, EC 4.1.2.48). Catalysed by threonine aldolase: ltaE (NH234_22620), NH234_27475.
- L-Homoserine <=> L-Aspartate 4-semialdehyde. L-Homoserine + NAD+ <=> L-Aspartate 4-semialdehyde + NADH + H+ (R01773, EC 1.1.1.3). Catalysed by homoserine dehydrogenase: NH234_06150.
- L-Homoserine <=> L-Aspartate 4-semialdehyde. L-Homoserine + NADP+ <=> L-Aspartate 4-semialdehyde + NADPH + H+ (R01775, EC 1.1.1.3). Catalysed by homoserine dehydrogenase: NH234_06150.
- L-Homoserine <=> O-Succinyl-L-homoserine. Succinyl-CoA + L-Homoserine <=> CoA + O-Succinyl-L-homoserine (R01777, EC 2.3.1.46). Catalysed by homoserine O-acetyltransferase/O-succinyltransferase: NH234_28020.
- (S)-Lactaldehyde <=> (S)-Lactate. (S)-Lactaldehyde + NAD+ + H2O <=> (S)-Lactate + NADH + H+ (R01446, EC 1.2.1.22). Catalysed by lactaldehyde dehydrogenase / glycolaldehyde dehydrogenase: aldA.
- N-Succinyl-LL-2,6-diaminoheptanedioate <=> LL-2,6-Diaminoheptanedioate. N-Succinyl-LL-2,6-diaminoheptanedioate + H2O <=> Succinate + LL-2,6-Diaminoheptanedioate (R02734, EC 3.5.1.18). Catalysed by succinyl-diaminopimelate desuccinylase: dapE (NH234_06460).
- LL-2,6-Diaminoheptanedioate <=> meso-2,6-Diaminoheptanedioate (R02735, EC 5.1.1.7). Catalysed by diaminopimelate epimerase: NH234_20050, dapF (NH234_28900).
- meso-2,6-Diaminoheptanedioate <=> L-Lysine. meso-2,6-Diaminoheptanedioate <=> L-Lysine + CO2 (R00451, EC 4.1.1.20). Catalysed by diaminopimelate decarboxylase: lysA (NH234_28895).
- L-Fuculose 1-phosphate <=> (S)-Lactaldehyde + Glycerone phosphate. L-Fuculose 1-phosphate <=> Glycerone phosphate + (S)-Lactaldehyde (R02262, EC 4.1.2.17). Catalysed by L-fuculose-phosphate aldolase: NH234_07575.
- D-Fructose <=> D-Fructose 1-phosphate. Protein N(pi)-phospho-L-histidine + D-Fructose <=> Protein histidine + D-Fructose 1-phosphate (R03232, EC 2.7.1.202). Catalysed by fructose PTS system EIIBC or EIIC component: NH234_04995.
- Geranoyl-CoA <=> 3-(4-Methylpent-3-en-1-yl)pent-2-enedioyl-CoA. ATP + Geranoyl-CoA + HCO3- <=> ADP + Orthophosphate + 3-(4-Methylpent-3-en-1-yl)pent-2-enedioyl-CoA (R03494, EC 6.4.1.5). Catalysed by geranyl-CoA carboxylase beta subunit: atuC (NH234_20965).
- 3-Hydroxy-3-(4-methylpent-3-en-1-yl)glutaryl-CoA <=> 7-Methyl-3-oxo-6-octenoyl-CoA. 3-Hydroxy-3-(4-methylpent-3-en-1-yl)glutaryl-CoA <=> 7-Methyl-3-oxo-6-octenoyl-CoA + Acetate (R08090, EC 4.1.3.4). Catalysed by hydroxymethylglutaryl-CoA lyase: NH234_19415.
- 7-Methyl-3-oxo-6-octenoyl-CoA <=> 5-Methylhex-4-enoyl-CoA + Acetyl-CoA. 7-Methyl-3-oxo-6-octenoyl-CoA + CoA <=> 5-Methylhex-4-enoyl-CoA + Acetyl-CoA (R08091, EC 2.3.1.16). Catalysed by acetyl-CoA acyltransferase: fadA, NH234_21725.
- (2E)-5-Methylhexa-2,4-dienoyl-CoA <=> 3-Hydroxy-5-methylhex-4-enoyl-CoA. (2E)-5-Methylhexa-2,4-dienoyl-CoA + H2O <=> 3-Hydroxy-5-methylhex-4-enoyl-CoA (R08093, EC 4.2.1.17). Catalysed by enoyl-CoA hydratase: NH234_14675; 3-hydroxyacyl-CoA dehydrogenase / enoyl-CoA hydratase / 3-hydroxybutyryl-CoA epimerase: NH234_10020; 3-hydroxyacyl-CoA dehydrogenase / enoyl-CoA hydratase / 3-hydroxybutyryl-CoA epimerase / enoyl-CoA isomerase: fadB.
- 3-Hydroxy-5-methylhex-4-enoyl-CoA <=> 5-Methyl-3-oxo-4-hexenoyl-CoA. 3-Hydroxy-5-methylhex-4-enoyl-CoA + NAD+ <=> 5-Methyl-3-oxo-4-hexenoyl-CoA + NADH + H+ (R08094, EC 1.1.1.35). Catalysed by 3-hydroxyacyl-CoA dehydrogenase / enoyl-CoA hydratase / 3-hydroxybutyryl-CoA epimerase: NH234_10020; 3-hydroxyacyl-CoA dehydrogenase / enoyl-CoA hydratase / 3-hydroxybutyryl-CoA epimerase / enoyl-CoA isomerase: fadB.
- 5-Methyl-3-oxo-4-hexenoyl-CoA <=> 3-Methylcrotonyl-CoA. 5-Methyl-3-oxo-4-hexenoyl-CoA + CoA <=> 3-Methylcrotonyl-CoA + Acetyl-CoA (R08095, EC 2.3.1.16). Catalysed by acetyl-CoA acyltransferase: fadA, NH234_21725.
- 4-Hydroxyphenylglyoxylate <=> 4-Hydroxybenzaldehyde. 4-Hydroxyphenylglyoxylate <=> 4-Hydroxybenzaldehyde + CO2 (R02672, EC 4.1.1.7). Catalysed by benzoylformate decarboxylase: mdlC (NH234_15070).
- O-Phospho-L-serine <=> 3-Phosphonooxypyruvate. O-Phospho-L-serine + 2-Oxoglutarate <=> 3-Phosphonooxypyruvate + L-Glutamate (R04173, EC 2.6.1.52). Catalysed by phosphoserine aminotransferase: serC (NH234_21630).
- 2,3,4,5-Tetrahydrodipicolinate <=> (2S,4S)-4-Hydroxy-2,3,4,5-tetrahydrodipicolinate. 2,3,4,5-Tetrahydrodipicolinate + NAD+ + H2O <=> (2S,4S)-4-Hydroxy-2,3,4,5-tetrahydrodipicolinate + NADH + H+ (R04198, EC 1.17.1.8). Catalysed by 4-hydroxy-tetrahydrodipicolinate reductase: dapB (NH234_04755).
- 2,3,4,5-Tetrahydrodipicolinate <=> (2S,4S)-4-Hydroxy-2,3,4,5-tetrahydrodipicolinate. 2,3,4,5-Tetrahydrodipicolinate + NADP+ + H2O <=> (2S,4S)-4-Hydroxy-2,3,4,5-tetrahydrodipicolinate + NADPH + H+ (R04199, EC 1.17.1.8). Catalysed by 4-hydroxy-tetrahydrodipicolinate reductase: dapB.
- 2,3,4,5-Tetrahydrodipicolinate <=> N-Succinyl-2-L-amino-6-oxoheptanedioate. Succinyl-CoA + 2,3,4,5-Tetrahydrodipicolinate + H2O <=> CoA + N-Succinyl-2-L-amino-6-oxoheptanedioate (R04365, EC 2.3.1.117). Catalysed by 2,3,4,5-tetrahydropyridine-2,6-dicarboxylate N-succinyltransferase: dapD (NH234_06485).
- N-Succinyl-LL-2,6-diaminoheptanedioate <=> N-Succinyl-2-L-amino-6-oxoheptanedioate. N-Succinyl-LL-2,6-diaminoheptanedioate + 2-Oxoglutarate <=> N-Succinyl-2-L-amino-6-oxoheptanedioate + L-Glutamate (R04475, EC 2.6.1.17). Catalysed by acetylornithine/N-succinyldiaminopimelate aminotransferase: NH234_24430, NH234_27245; N-succinyldiaminopimelate aminotransferase: dapC (NH234_06505).
- Chloroacetaldehyde <=> Chloroacetic acid. Chloroacetaldehyde + NAD+ + H2O <=> Chloroacetic acid + NADH + H+ (R05286, EC 1.2.1.3). Catalysed by aldehyde dehydrogenase (NAD+): NH234_13235, NH234_15045.
- trans-3-Chloro-2-propene-1-ol <=> trans-3-Chloroallyl aldehyde. trans-3-Chloro-2-propene-1-ol + NAD+ <=> trans-3-Chloroallyl aldehyde + NADH + H+ (R05233, EC 1.1.1.1). Catalysed by S-(hydroxymethyl)glutathione dehydrogenase / alcohol dehydrogenase: NH234_06640; alcohol dehydrogenase, propanol-preferring: NH234_16830; alcohol dehydrogenase: yiaY.
- trans-3-Chloroallyl aldehyde <=> trans-3-Chloroacrylic acid. trans-3-Chloroallyl aldehyde + H2O <=> trans-3-Chloroacrylic acid + 2 H+ (R05237, EC 1.2.1.3). Catalysed by aldehyde dehydrogenase (NAD+): NH234_13235, NH234_15045.
- cis-3-Chloro-2-propene-1-ol <=> cis-3-Chloroallyl aldehyde. cis-3-Chloro-2-propene-1-ol + NAD+ <=> cis-3-Chloroallyl aldehyde + NADH + H+ (R05234, EC 1.1.1.1). Catalysed by S-(hydroxymethyl)glutathione dehydrogenase / alcohol dehydrogenase: NH234_06640; alcohol dehydrogenase, propanol-preferring: NH234_16830; alcohol dehydrogenase: yiaY.
- cis-3-Chloroallyl aldehyde <=> cis-3-Chloroacrylic acid. cis-3-Chloroallyl aldehyde + H2O <=> cis-3-Chloroacrylic acid + 2 H+ (R05238, EC 1.2.1.3). Catalysed by aldehyde dehydrogenase (NAD+): NH234_13235, NH234_15045.
- Benzoylacetyl-CoA <=> Benzoyl-CoA. Benzoylacetyl-CoA + CoA <=> Benzoyl-CoA + Acetyl-CoA (R05506, EC 2.3.1.16). Catalysed by acetyl-CoA acyltransferase: fadA, NH234_21725.
- Urea-1-carboxylate <=> CO2. Urea-1-carboxylate + H2O <=> 2 CO2 + 2 Ammonia (R00005, EC 3.5.1.54). Catalysed by allophanate hydrolase: atzF (NH234_07990).
- N-Cyclohexylformamide <=> Cyclohexyl isocyanide. N-Cyclohexylformamide <=> Cyclohexyl isocyanide + H2O (R05771, EC 4.2.1.103). Catalysed by cyclohexyl-isocyanide hydratase: NH234_10515.
- (R)-Mandelamide <=> (R)-Mandelate. (R)-Mandelamide + H2O <=> (R)-Mandelate + Ammonia (R05783, EC 3.5.1.86). Catalysed by mandelamide amidase: iaaH (NH234_15055).
- 1-Hydroxymethylnaphthalene <=> 1-Naphthaldehyde. 1-Hydroxymethylnaphthalene + NAD+ <=> 1-Naphthaldehyde + NADH + H+ (R06917, EC 1.1.1.1). Catalysed by S-(hydroxymethyl)glutathione dehydrogenase / alcohol dehydrogenase: NH234_06640; alcohol dehydrogenase, propanol-preferring: NH234_16830; alcohol dehydrogenase: yiaY.
- (2-Naphthyl)methanol <=> 2-Naphthaldehyde. (2-Naphthyl)methanol + NAD+ <=> 2-Naphthaldehyde + NADH + H+ (R06927, EC 1.1.1.1). Catalysed by S-(hydroxymethyl)glutathione dehydrogenase / alcohol dehydrogenase: NH234_06640; alcohol dehydrogenase, propanol-preferring: NH234_16830; alcohol dehydrogenase: yiaY.
- 2-Phenylacetamide <=> Phenylacetic acid. 2-Phenylacetamide + H2O <=> Phenylacetic acid + Ammonia (R02540, EC 3.5.1.4). Catalysed by amidase: NH234_17610, NH234_25100.
- Phenylacetonitrile <=> Phenylacetic acid. Phenylacetonitrile + 2 H2O <=> Phenylacetic acid + Ammonia (R07855, EC 3.5.5.1). Catalysed by nitrilase: NH234_15100, NH234_16225.
- alpha-Oxo-benzeneacetic acid <=> Benzaldehyde. alpha-Oxo-benzeneacetic acid <=> Benzaldehyde + CO2 (R01764, EC 4.1.1.7). Catalysed by benzoylformate decarboxylase: mdlC.
- Benzonitrile <=> Benzoate. Benzonitrile + 2 H2O <=> Benzoate + Ammonia (R05591, EC 3.5.5.1). Catalysed by nitrilase: NH234_15100, NH234_16225.
- Benzamide <=> Benzoate. Benzamide + H2O <=> Benzoate + Ammonia (R05590, EC 3.5.1.4). Catalysed by amidase: NH234_17610, NH234_25100.
- Trinitrotoluene <=> 4-Hydroxylamino-2,6-dinitrotoluene. Trinitrotoluene + 2 NADPH + 2 H+ <=> 4-Hydroxylamino-2,6-dinitrotoluene + 2 NADP+ + H2O (R08014, EC 1.-.-.-). Catalysed by N-ethylmaleimide reductase: NH234_12865.
- Trinitrotoluene <=> 4-Hydroxylamino-2,6-dinitrotoluene. Trinitrotoluene + 2 NADH + 2 H+ <=> 4-Hydroxylamino-2,6-dinitrotoluene + 2 NAD+ + H2O (R08017, EC 1.-.-.-). Catalysed by N-ethylmaleimide reductase: NH234_12865.
- Trinitrotoluene <=> 2-Hydroxylamino-4,6-dinitrotoluene. Trinitrotoluene + 2 NADH + 2 H+ <=> 2-Hydroxylamino-4,6-dinitrotoluene + 2 NAD+ + H2O (R08042, EC 1.-.-.-). Catalysed by N-ethylmaleimide reductase: NH234_12865.
- Citronellyl-CoA <=> Geranoyl-CoA. Citronellyl-CoA + Acceptor <=> Geranoyl-CoA + Reduced acceptor (R08089, EC 1.3.99.-). Catalysed by citronellyl-CoA dehydrogenase: atuD (NH234_20970).
- L-Fucose <=> L-Fucono-1,5-lactone. L-Fucose + NAD+ <=> L-Fucono-1,5-lactone + NADH + H+ (R08926, EC 1.1.1.122). Catalysed by D-threo-aldose 1-dehydrogenase: NH234_18770.
- (R)-Lactate <=> Methylglyoxal. (R)-Lactate <=> Methylglyoxal + H2O (R09796, EC 4.2.1.130). Catalysed by D-lactate dehydratase / protein deglycase: hchA (NH234_15345).
- Methanesulfonic acid <=> Sulfite. Methanesulfonic acid + Reduced FMN + Oxygen <=> FMN + Sulfite + H2O + Formaldehyde (R10206, EC 1.14.14.34, 1.14.14.5). Catalysed by FMN reductase: msuE (NH234_20780), ssuE (NH234_28485); alkanesulfonate monooxygenase: ssuD (NH234_20785), ssuD (NH234_28475).
- 2-Aminoethylphosphonate <=> Phosphonoacetaldehyde. 2-Aminoethylphosphonate + Oxygen + H2O <=> Phosphonoacetaldehyde + Ammonia + Hydrogen peroxide (R13389, EC 1.5.3.27). Catalysed by 2-(methylaminoethyl)phosphonate oxidase: NH234_28235.
- 3,24-Dioxocholest-4-en-26-oyl-CoA <=> 3-Oxochol-4-en-24-oyl-CoA. 3,24-Dioxocholest-4-en-26-oyl-CoA + CoA <=> 3-Oxochol-4-en-24-oyl-CoA + Propanoyl-CoA (R13467, EC 2.3.1.16). Catalysed by acetyl-CoA acyltransferase: fadA, NH234_21725.
- 3,22-Dioxochol-4-en-24-oyl-CoA <=> 3-Oxopregnene-20-carboxyl-CoA. 3,22-Dioxochol-4-en-24-oyl-CoA + CoA <=> 3-Oxopregnene-20-carboxyl-CoA + Acetyl-CoA (R13471, EC 2.3.1.16). Catalysed by acetyl-CoA acyltransferase: fadA, NH234_21725.
- 3-[(3aS,4S,5R,7aS)-5-Hydroxy-7a-methyl-1-oxooctahydro-1H-inden-4-yl]-3-oxopropanoyl-CoA <=> (3aS,4S,5R,7aS)-5-Hydroxy-7a-methyl-1-oxooctahydro-1H-indene-4-carboxyl-CoA + Acetyl-CoA. 3-[(3aS,4S,5R,7aS)-5-Hydroxy-7a-methyl-1-oxooctahydro-1H-inden-4-yl]-3-oxopropanoyl-CoA + CoA <=> (3aS,4S,5R,7aS)-5-Hydroxy-7a-methyl-1-oxooctahydro-1H-indene-4-carboxyl-CoA + Acetyl-CoA (R13479, EC 2.3.1.16). Catalysed by acetyl-CoA acyltransferase: fadA, NH234_21725.
- 9-Carboxy-6-methyl-3,7-dioxononanoyl-CoA <=> 7-Carboxy-4-methyl-5-oxoheptanoyl-CoA. 9-Carboxy-6-methyl-3,7-dioxononanoyl-CoA + CoA <=> 7-Carboxy-4-methyl-5-oxoheptanoyl-CoA + Acetyl-CoA (R13483, EC 2.3.1.16). Catalysed by acetyl-CoA acyltransferase: fadA, NH234_21725.
- Guanidine <=> Carboxyguanidine. ATP + Guanidine + HCO3- <=> ADP + Orthophosphate + Carboxyguanidine (R13626, EC 6.3.4.26). Catalysed by urea/guanidine carboxylase: uca (NH234_07995).

Other genes on the map:
- fdx (NH234_24300): ferredoxin, 2Fe-2S [K04755]
- sfnG (NH234_14610): dimethylsulfone monooxygenase [K17228; EC 1.14.14.35]

The pathway described above: Microbial metabolism in diverse environments - Pseudomonas sp. Stari2
KEGG pathway psdt01120

Modules complete in this genome:
- Pentose phosphate pathway (Pentose phosphate cycle) (M00004)
- Pentose phosphate pathway, oxidative phase, glucose-6P => ribulose-5P (M00006)
- Pentose phosphate pathway, non-oxidative phase, fructose-6P => ribose-5P (M00007)
- Entner-Doudoroff pathway, glucose-6P => glyceraldehyde-3P + pyruvate (M00008)
- Assimilatory sulfate reduction, sulfate => H2S (M00176)
- Assimilatory nitrate reduction, nitrate => ammonia (M00531)
- Lysine degradation, bacteria, L-lysine => glutarate => succinate/acetyl-CoA (M00957)
- Methylcitrate cycle (M00982)
